# Cardiolipin Biosynthesis CL(15:0/15:0/18:2(9Z,11Z)/20:0) (SMP0278803)

Organism: Mus musculus
Category: Metabolite Pathway / Metabolic

## Description
Cardiolipin (CL) is an important component of the inner mitochondrial membrane where it constitutes about 20% of the total lipid composition. It is essential for the optimal function of numerous enzymes that are involved in mitochondrial energy metabolism (Wikipedia). Cardiolipin biosynthesis occurs mainly in the mitochondria, but there also exists an alternative synthesis route for CDP-diacylglycerol that takes place in the endoplasmic reticulum. This second route may supplement this pathway. All membrane-localized enzymes are coloured dark green in the image. First, dihydroxyacetone phosphate (or glycerone phosphate) from glycolysis is used by the cytosolic enzyme glycerol-3-phosphate dehydrogenase [NAD(+)] to synthesize sn-glycerol 3-phosphate. Second, the mitochondrial outer membrane enzyme glycerol-3-phosphate acyltransferase esterifies an acyl-group to the sn-1 position of sn-glycerol 3-phosphate to form 1-acyl-sn-glycerol 3-phosphate (lysophosphatidic acid or LPA). Third, the enzyme 1-acyl-sn-glycerol-3-phosphate acyltransferase converts LPA into phosphatidic acid (PA or 1,2-diacyl-sn-glycerol 3-phosphate) by esterifying an acyl-group to the sn-2 position of the glycerol backbone. PA is then transferred to the inner mitochondrial membrane to continue cardiolipin synthesis. Fourth, magnesium-dependent phosphatidate cytidylyltransferase catalyzes the conversion of PA into CDP-diacylglycerol. Fifth, CDP-diacylglycerol--glycerol-3-phosphate 3-phosphatidyltransferase synthesizes phosphatidylglycerophosphate (PGP). Sixth, phosphatidylglycerophosphatase and protein-tyrosine phosphatase dephosphorylates PGP to form phosphatidylglycerol (PG). Last, cardiolipin synthase catalyzes the synthesis of cardiolipin by transferring a phosphatidyl group from a second CDP-diacylglycerol to PG. It requires a divalent metal cation cofactor.

## References
PMID 3027100, PMID 3755721, PMID 3015943, PMID 1721057, PMID 16682971, PMID 16141072